One subsystem of output_orthofinder_from_HS (PaulineGHG/aucomana), a genome-scale metabolic model of an organism or community that the file does not name: 3 reactions and 6 genes.

1. ADP reductase
   ADP + a reduced thioredoxin -> dADP + an oxidized thioredoxin + H2O  (cytosol)
   Genes: (EC042_2873) or (EC042_2475) or (EC042_2982) or (EC042_2474) or (EC042_2874)

2. anaerobic ribonucleoside-triphosphate reductase
   formate + ATP + H+ -> CO2 + dATP + H2O  (cytosol)
   Genes: EC042_4716

3. ribonucleoside-diphosphate reductase
   ADP + a reduced NrdH glutaredoxin-like protein -> dADP + an oxidized NrdH glutaredoxin-like protein + H2O  (cytosol)
   Genes: (EC042_2873) or (EC042_2475) or (EC042_2982) or (EC042_2474) or (EC042_2874)

Genes: EC042_2873, EC042_2475, EC042_2982, EC042_2474, EC042_2874, EC042_4716

Subsystem: adenosine deoxyribonucleotides de novo biosynthesis II